Benzoxazinoid biosynthesis in Escherichia coli (strain K12 / W3110 / ATCC 27325 / DSM 5911)
Subsystem of Path2Models BMID000000140427, a genome-scale metabolic model of Escherichia coli (strain K12 / W3110 / ATCC 27325 / DSM 5911). It holds 1 reaction and 1 gene.
The model assigns no subsystems; reactions are grouped by the KEGG pathway of their KEGG reaction, so a group may be only a fragment of its pathway. Arrows are two-way because the pipeline did not curate directions.

reaction | equation | compartment | EC | gene rule | PMID
(1S,2R)-1-C-(indol-3-yl)glycerol 3-phosphate D-glyceraldehyde-3-phosphate-lyase | indole + D-glyceraldehyde 3-phosphate ⇌ (1S,2R)-1-C-(indol-3-yl)glycerol 3-phosphate(2-) | intracellular | 4.1.2.8, 4.2.1.20 | Y75_p1234 | -